Pathway: beta-Lactam resistance - Bacillus velezensis CAU B946
KEGG pathway baq01501
Organism: Bacillus velezensis CAU B946 (Prokaryotes > Bacteria > Bacilli > Bacillus)
Genes are placed on KEGG's reference pathway by orthology. The organism may not use every step.
Class: Human Diseases > Drug resistance: antimicrobial

[Interactions and regulation (reference wiring, genes placed by orthology)]
  bla1 inhibits beta-Lactam antibiotics.
  beta-Lactam antibiotics inhibits ponA, pbpF1 and yvcC.
  beta-Lactam antibiotics indirectly activates oppA group (oppA, oppB, oppC, oppD, oppF).
  oppA group indirectly activates ybbD.
  bla2 inhibits beta-Lactam antibiotics.

[Genes]
  ybbD (BACAU_0171): beta-N-acetylhexosaminidase [K01207; EC 3.2.1.52]
  oppA (BACAU_1104): Oligopeptide-binding protein oppA Stage 0 sporulation protein KA [K15580]
  oppB (BACAU_1105): Dipeptide transport system permease protein dppB [K15581]
  oppC (BACAU_1106): Oligopeptide transport system permease protein oppC [K15582]
  oppD (BACAU_1107): Oligopeptide transport ATP-binding protein oppD Stage 0 sporulation protein KD [K15583]
  oppF (BACAU_1108): Oligopeptide transport ATP-binding protein oppF Stage 0 sporulation protein KE [K10823]
  bla1 (BACAU_1160): beta-lactamase [K17836; EC 3.5.2.6]
  yvcC (BACAU_3235): hypothetical protein [K18104; EC 7.6.2.2]
  ponA (BACAU_2055): penicillin-binding protein 1A [K05366; EC 2.4.99.28, 3.4.16.4]
  pbpF1 (BACAU_0995): Penicillin-binding protein 1F PBP-1F [K12555; EC 2.4.99.28, 3.4.16.4]
  bla2 (BACAU_1147): beta-lactamase II [K17837; EC 3.5.2.6]
